One subsystem of KBase model GCF_000317575.1, a genome-scale metabolic model of Stanieria cyanosphaera PCC 7437: 13 reactions and 9 genes.
The model file names no subsystems; reactions are grouped by the subsystem or pathway that their identifiers have in BiGG, VMH, KEGG or MetaCyc, so a group may be only a fragment of its pathway.

reaction | equation | compartment | EC | gene rule | PMID
dimethyallyl diphosphate:NADP+ oxidoreductase | NADPH + H+ + 1-Hydroxy-2-methyl-2-butenyl 4-diphosphate -> H2O + NADP + DMAPP | cytosol | 1.17.1.2 | STA7437_RS11350 | -
Isopentenyl-diphosphate delta3-delta2-isomerase | Isopentenyldiphosphate <-> DMAPP | cytosol | 5.3.3.2 | STA7437_RS09015 | -
Dimethylallyl-diphosphate:isopentenyl-diphosphate | Isopentenyldiphosphate + DMAPP -> PPi + H+ + Geranyldiphosphate | cytosol | 2.5.1.1 | STA7437_RS16850 | -
Geranyl-diphosphate:isopentenyl-diphosphate geranyltrans-transferase | Isopentenyldiphosphate + Geranyldiphosphate -> PPi + H+ + Farnesyldiphosphate | cytosol | 2.5.1.10 | STA7437_RS03050 or STA7437_RS16850 | -
trans,trans-Farnesyl-diphosphate:isopentenyl-diphosphate farnesyltranstransferase | Isopentenyldiphosphate + Farnesyldiphosphate -> PPi + H+ + Geranylgeranyl diphosphate | cytosol | 2.5.1.29 | STA7437_RS03050 | -
Undecaprenyl diphosphate synthase | 8 Isopentenyldiphosphate + Farnesyldiphosphate <-> 8 PPi + 8 H+ + Bactoprenyl diphosphate | cytosol | 2.5.1.31 | STA7437_RS15720 | -
1-Deoxy-D-xylulose-5-phosphate isomeroreductase | NADP + 2-C-methyl-D-erythritol4-phosphate <-> NADPH + H+ + 1-deoxy-D-xylulose5-phosphate | cytosol | 1.1.1.267 | STA7437_RS06000 | -
1-hydroxy-2-methyl-2-(E)-butenyl 4-diphosphate reductase (dmpp) | NADH + H+ + 1-Hydroxy-2-methyl-2-butenyl 4-diphosphate -> H2O + NAD + DMAPP | cytosol | 1.17.1.2 | STA7437_RS11350 | -
isopentenyl-diphosphate:NAD+ oxidoreductase | NADH + H+ + 1-Hydroxy-2-methyl-2-butenyl 4-diphosphate -> H2O + NAD + Isopentenyldiphosphate | cytosol | 1.17.1.2 | STA7437_RS11350 | -
CTP: 2-C-Methyl-D-erythritol 4-phosphate cytidylyltransferase | CTP + 2-C-methyl-D-erythritol4-phosphate <-> PPi + 4--cytidine5-diphospho-2-C-methyl-D-erythritol | cytosol | 2.7.7.60 | STA7437_RS09930 | -
ATP:4-(Cytidine 5'-diphospho)-2-C-methyl-D-erythritol 2-phosphotransferase | ATP + 4--cytidine5-diphospho-2-C-methyl-D-erythritol <-> ADP + H+ + 2-phospho-4--cytidine5-diphospho-2-C-methyl-D-erythritol | cytosol | 2.7.1.148 | STA7437_RS15395 | -
2-Phospho-4-(cytidine 5'-diphospho)-2-C-methyl-D-erythritol CMP-lyase (cyclizing) | 2-phospho-4--cytidine5-diphospho-2-C-methyl-D-erythritol <-> CMP + 2-C-methyl-D-erythritol2-4-cyclodiphosphate | cytosol | 4.6.1.12 | STA7437_RS09400 | -
isopentenyl-diphosphate:NAD(P)+ oxidoreductase | NADPH + H+ + 1-Hydroxy-2-methyl-2-butenyl 4-diphosphate -> H2O + NADP + Isopentenyldiphosphate | cytosol | 1.17.1.2 | STA7437_RS11350 | -

Genes: STA7437_RS11350, STA7437_RS03050, STA7437_RS06000, STA7437_RS09015, STA7437_RS09400, STA7437_RS15395, STA7437_RS09930, STA7437_RS16850, STA7437_RS15720

Subsystem: Terpenoid backbone biosynthesis